# Valine, leucine and isoleucine degradation - Brucella canis SVA13
KEGG pathway bcas00280
Organism: Brucella canis SVA13 (Prokaryotes > Bacteria > Alphaproteobacteria > Brucella)
Projected from a reference pathway through KEGG orthologs, so not all of it need apply to this organism.
Class: Metabolism > Amino acid metabolism

## Leucine degradation, leucine => acetoacetate + acetyl-CoA (module M00036, complete in this genome)
1) L-Leucine <=> 4-Methyl-2-oxopentanoate. L-Leucine + 2-Oxoglutarate <=> 4-Methyl-2-oxopentanoate + L-Glutamate (R01090, EC 2.6.1.42). Catalysed by branched-chain amino acid aminotransferase: DA85_13680.
2) 4-Methyl-2-oxopentanoate + Enzyme N6-(lipoyl)lysine => [Dihydrolipoyllysine-residue (2-methylpropanoyl)transferase] S-(3-methylbutanoyl)dihydrolipoyllysine. 4-Methyl-2-oxopentanoate + Thiamin diphosphate <=> 3-Methyl-1-hydroxybutyl-ThPP + CO2 (R07601, EC 1.2.4.4). Catalysed by 2-oxoisovalerate dehydrogenase E1 component subunit alpha: DA85_12980; 2-oxoisovalerate dehydrogenase E1 component subunit beta: DA85_12985; 2-oxoisovalerate dehydrogenase E1 component: DA85_10685, DA85_15685. Then: 3-Methyl-1-hydroxybutyl-ThPP + Enzyme N6-(lipoyl)lysine <=> [Dihydrolipoyllysine-residue (2-methylpropanoyl)transferase] S-(3-methylbutanoyl)dihydrolipoyllysine + Thiamin diphosphate (R07602, EC 1.2.4.4). Catalysed by 2-oxoisovalerate dehydrogenase E1 component subunit alpha: DA85_12980; 2-oxoisovalerate dehydrogenase E1 component subunit beta: DA85_12985; 2-oxoisovalerate dehydrogenase E1 component: DA85_10685, DA85_15685.
3) [Dihydrolipoyllysine-residue (2-methylpropanoyl)transferase] S-(3-methylbutanoyl)dihydrolipoyllysine => 3-Methylbutanoyl-CoA + Enzyme N6-(dihydrolipoyl)lysine. 3-Methylbutanoyl-CoA + Enzyme N6-(dihydrolipoyl)lysine <=> CoA + [Dihydrolipoyllysine-residue (2-methylpropanoyl)transferase] S-(3-methylbutanoyl)dihydrolipoyllysine (R04097, EC 2.3.1.168). Catalysed by 2-oxoisovalerate dehydrogenase E2 component (dihydrolipoyl transacylase): DA85_12990.
4) Enzyme N6-(dihydrolipoyl)lysine => Enzyme N6-(lipoyl)lysine. Enzyme N6-(dihydrolipoyl)lysine + NAD+ <=> Enzyme N6-(lipoyl)lysine + NADH + H+ (R07618, EC 1.8.1.4). Catalysed by dihydrolipoyl dehydrogenase: DA85_12995, DA85_09210, DA85_05390.
5) From the product of step 3: 3-Methylbutanoyl-CoA => 3-Methylcrotonyl-CoA. 3-Methylbutanoyl-CoA + FAD <=> 3-Methylcrotonyl-CoA + FADH2 (R04095, EC 1.3.8.4, 1.3.8.7). Catalysed by acyl-CoA dehydrogenase: DA85_14295; isovaleryl-CoA dehydrogenase: DA85_00095.
6) 3-Methylcrotonyl-CoA => 3-Methylglutaconyl-CoA. ATP + 3-Methylcrotonyl-CoA + HCO3- <=> ADP + Orthophosphate + 3-Methylglutaconyl-CoA (R04138, EC 6.4.1.4). Catalysed by 3-methylcrotonyl-CoA carboxylase alpha subunit: DA85_00085; 3-methylcrotonyl-CoA carboxylase beta subunit: DA85_00090.
7) 3-Methylglutaconyl-CoA <=> (S)-3-Hydroxy-3-methylglutaryl-CoA. (S)-3-Hydroxy-3-methylglutaryl-CoA <=> 3-Methylglutaconyl-CoA + H2O (R02085, EC 4.2.1.18). Catalysed by methylglutaconyl-CoA hydratase: DA85_00070.
8) (S)-3-Hydroxy-3-methylglutaryl-CoA => Acetoacetate. (S)-3-Hydroxy-3-methylglutaryl-CoA <=> Acetyl-CoA + Acetoacetate (R01360, EC 4.1.3.4). Catalysed by hydroxymethylglutaryl-CoA lyase: DA85_00080.

## Propanoyl-CoA metabolism, propanoyl-CoA => succinyl-CoA (module M00741, complete in this genome)
1) Propanoyl-CoA => (S)-Methylmalonyl-CoA. ATP + Propanoyl-CoA + HCO3- <=> ADP + Orthophosphate + (S)-Methylmalonyl-CoA (R01859, EC 6.4.1.3). Catalysed by propionyl-CoA carboxylase alpha subunit: DA85_05685; propionyl-CoA carboxylase beta subunit: DA85_05680.
2) (S)-Methylmalonyl-CoA <=> (R)-Methylmalonyl-CoA. (R)-Methylmalonyl-CoA <=> (S)-Methylmalonyl-CoA (R02765, EC 5.1.99.1). Catalysed by methylmalonyl-CoA/ethylmalonyl-CoA epimerase: DA85_03900.
3) (R)-Methylmalonyl-CoA <=> Succinyl-CoA (R00833, EC 5.4.99.2). Catalysed by methylmalonyl-CoA mutase: DA85_05690.

## Further reactions
* 3-Methyl-2-oxobutanoic acid + Thiamin diphosphate => 2-Methyl-1-hydroxypropyl-ThPP. 3-Methyl-2-oxobutanoic acid + Thiamin diphosphate <=> 2-Methyl-1-hydroxypropyl-ThPP + CO2 (R07599, EC 1.2.4.4). Catalysed by 2-oxoisovalerate dehydrogenase E1 component subunit alpha: DA85_12980; 2-oxoisovalerate dehydrogenase E1 component subunit beta: DA85_12985; 2-oxoisovalerate dehydrogenase E1 component: DA85_10685, DA85_15685.
* 2-Methyl-1-hydroxypropyl-ThPP + Enzyme N6-(lipoyl)lysine <=> [Dihydrolipoyllysine-residue (2-methylpropanoyl)transferase] S-(2-methylpropanoyl)dihydrolipoyllysine + Thiamin diphosphate (R07600, EC 1.2.4.4). Catalysed by 2-oxoisovalerate dehydrogenase E1 component subunit alpha: DA85_12980; 2-oxoisovalerate dehydrogenase E1 component subunit beta: DA85_12985; 2-oxoisovalerate dehydrogenase E1 component: DA85_10685, DA85_15685.
* (S)-3-Methyl-2-oxopentanoic acid + Thiamin diphosphate => 2-Methyl-1-hydroxybutyl-ThPP. (S)-3-Methyl-2-oxopentanoic acid + Thiamin diphosphate <=> 2-Methyl-1-hydroxybutyl-ThPP + CO2 (R07603, EC 1.2.4.4). Catalysed by 2-oxoisovalerate dehydrogenase E1 component subunit alpha: DA85_12980; 2-oxoisovalerate dehydrogenase E1 component subunit beta: DA85_12985; 2-oxoisovalerate dehydrogenase E1 component: DA85_10685, DA85_15685.
* Enzyme N6-(lipoyl)lysine + 2-Methyl-1-hydroxybutyl-ThPP => [Dihydrolipoyllysine-residue (2-methylpropanoyl)transferase] S-(2-methylbutanoyl)dihydrolipoyllysine + Thiamin diphosphate. 2-Methyl-1-hydroxybutyl-ThPP + Enzyme N6-(lipoyl)lysine <=> [Dihydrolipoyllysine-residue (2-methylpropanoyl)transferase] S-(2-methylbutanoyl)dihydrolipoyllysine + Thiamin diphosphate (R07604, EC 1.2.4.4). Catalysed by 2-oxoisovalerate dehydrogenase E1 component subunit alpha: DA85_12980; 2-oxoisovalerate dehydrogenase E1 component subunit beta: DA85_12985; 2-oxoisovalerate dehydrogenase E1 component: DA85_10685, DA85_15685.
* [Dihydrolipoyllysine-residue (2-methylpropanoyl)transferase] S-(2-methylbutanoyl)dihydrolipoyllysine => (S)-2-Methylbutanoyl-CoA + Enzyme N6-(dihydrolipoyl)lysine. (S)-2-Methylbutanoyl-CoA + Enzyme N6-(dihydrolipoyl)lysine <=> CoA + [Dihydrolipoyllysine-residue (2-methylpropanoyl)transferase] S-(2-methylbutanoyl)dihydrolipoyllysine (R03174, EC 2.3.1.168). Catalysed by 2-oxoisovalerate dehydrogenase E2 component (dihydrolipoyl transacylase): DA85_12990.
* (S)-2-Methylbutanoyl-CoA => 2-Methylbut-2-enoyl-CoA. (S)-2-Methylbutanoyl-CoA + Acceptor <=> 2-Methylbut-2-enoyl-CoA + Reduced acceptor (R03172, EC 1.3.8.1, 1.3.8.7). Catalysed by butyryl-CoA dehydrogenase: DA85_12635; acyl-CoA dehydrogenase: DA85_14295.
* 2-Methylbut-2-enoyl-CoA => (2S,3S)-3-Hydroxy-2-methylbutanoyl-CoA. (2S,3S)-3-Hydroxy-2-methylbutanoyl-CoA <=> 2-Methylbut-2-enoyl-CoA + H2O (R04204, EC 4.2.1.17). Catalysed by enoyl-CoA hydratase: DA85_10500, DA85_11565, DA85_15695; 3-hydroxyacyl-CoA dehydrogenase / enoyl-CoA hydratase / 3-hydroxybutyryl-CoA epimerase: DA85_14265.
* (2S,3S)-3-Hydroxy-2-methylbutanoyl-CoA <=> 2-Methylacetoacetyl-CoA. (2S,3S)-3-Hydroxy-2-methylbutanoyl-CoA + NAD+ <=> 2-Methylacetoacetyl-CoA + NADH + H+ (R04203, EC 1.1.1.35). Catalysed by 3-hydroxyacyl-CoA dehydrogenase / enoyl-CoA hydratase / 3-hydroxybutyryl-CoA epimerase: DA85_14265.
* Acetyl-CoA <=> Acetoacetyl-CoA. 2 Acetyl-CoA <=> CoA + Acetoacetyl-CoA (R00238, EC 2.3.1.9). Catalysed by acetyl-CoA C-acetyltransferase: DA85_08500, DA85_12640, DA85_14270.
* [Dihydrolipoyllysine-residue (2-methylpropanoyl)transferase] S-(2-methylpropanoyl)dihydrolipoyllysine => 2-Methylpropanoyl-CoA + Enzyme N6-(dihydrolipoyl)lysine. 2-Methylpropanoyl-CoA + Enzyme N6-(dihydrolipoyl)lysine <=> CoA + [Dihydrolipoyllysine-residue (2-methylpropanoyl)transferase] S-(2-methylpropanoyl)dihydrolipoyllysine (R02662, EC 2.3.1.168). Catalysed by 2-oxoisovalerate dehydrogenase E2 component (dihydrolipoyl transacylase): DA85_12990.
* 2-Methylpropanoyl-CoA => 2-Methylprop-2-enoyl-CoA. 2-Methylpropanoyl-CoA + Acceptor <=> 2-Methylprop-2-enoyl-CoA + Reduced acceptor (R02661, EC 1.3.8.1, 1.3.8.7). Catalysed by butyryl-CoA dehydrogenase: DA85_12635; acyl-CoA dehydrogenase: DA85_14295.
* 2-Methylprop-2-enoyl-CoA => (S)-3-Hydroxyisobutyryl-CoA. 2-Methylprop-2-enoyl-CoA + H2O <=> (S)-3-Hydroxyisobutyryl-CoA (R04224, EC 4.2.1.17). Catalysed by enoyl-CoA hydratase: DA85_10500, DA85_11565, DA85_15695; 3-hydroxyacyl-CoA dehydrogenase / enoyl-CoA hydratase / 3-hydroxybutyryl-CoA epimerase: DA85_14265.
* (S)-3-Hydroxyisobutyrate <=> (S)-Methylmalonate semialdehyde. (S)-3-Hydroxyisobutyrate + NAD+ <=> (S)-Methylmalonate semialdehyde + NADH + H+ (R05066, EC 1.1.1.31). Catalysed by 3-hydroxyisobutyrate dehydrogenase: DA85_06310, DA85_04525.
* (S)-Methylmalonate semialdehyde => Methylmalonate. (S)-Methylmalonate semialdehyde + NAD+ + H2O <=> Methylmalonate + NADH + H+ (R03869, EC 1.2.1.3). Catalysed by aldehyde dehydrogenase (NAD+): DA85_13700, DA85_15350.
* 3-Methylcrotonyl-CoA <=> 3-Hydroxyisovaleryl-CoA. 3-Hydroxyisovaleryl-CoA <=> 3-Methylcrotonyl-CoA + H2O (R04137, EC 4.2.1.17). Catalysed by enoyl-CoA hydratase: DA85_10500, DA85_11565, DA85_15695; 3-hydroxyacyl-CoA dehydrogenase / enoyl-CoA hydratase / 3-hydroxybutyryl-CoA epimerase: DA85_14265.
* Acetoacetate => Acetoacetyl-CoA. ATP + Acetoacetate + CoA <=> AMP + Diphosphate + Acetoacetyl-CoA (R01357, EC 6.2.1.16). Catalysed by acetoacetyl-CoA synthetase: DA85_00100.
* L-Valine <=> 3-Methyl-2-oxobutanoic acid. L-Valine + 2-Oxoglutarate <=> 3-Methyl-2-oxobutanoic acid + L-Glutamate (R01214, EC 2.6.1.42). Catalysed by branched-chain amino acid aminotransferase: DA85_13680.
* 2-Methyl-3-oxopropanoate => Propanoyl-CoA. 2-Methyl-3-oxopropanoate + CoA + NAD+ <=> Propanoyl-CoA + CO2 + NADH + H+ (R00922, EC 1.2.1.27). Catalysed by malonate-semialdehyde dehydrogenase (acetylating) / methylmalonate-semialdehyde dehydrogenase: DA85_08780.
* L-Isoleucine <=> (S)-3-Methyl-2-oxopentanoic acid. L-Isoleucine + 2-Oxoglutarate <=> (S)-3-Methyl-2-oxopentanoic acid + L-Glutamate (R02199, EC 2.6.1.42). Catalysed by branched-chain amino acid aminotransferase: DA85_13680.
* L-3-Aminoisobutanoate <=> (S)-Methylmalonate semialdehyde. L-Alanine + (S)-Methylmalonate semialdehyde <=> Pyruvate + L-3-Aminoisobutanoate (R04187, EC 2.6.1.18). Catalysed by beta-alanine--pyruvate transaminase: DA85_14905.

## Modules complete in this genome
* Leucine degradation, leucine => acetoacetate + acetyl-CoA (M00036)
* Propanoyl-CoA metabolism, propanoyl-CoA => succinyl-CoA (M00741)
